# Phosphotransferase system (PTS) - Brucella abortus A13334
KEGG pathway baa02060
Organism: Brucella abortus A13334 (Prokaryotes > Bacteria > Alphaproteobacteria > Brucella)
The steps and any description are KEGG's general ones. This genome's genes are matched to them by orthology.
Class: Environmental Information Processing > Membrane transport

The phosphoenolpyruvate (PEP)-dependent phosphotransferase system (PTS) is a major mechanism used by bacteria for uptake of carbohydrates, particularly hexoses, hexitols, and disaccharides, where the source of energy is from PEP. The PTS consists of two general components, enzyme I (EI) and histidine phosphocarrier protein (HPr), and of membrane-bound sugar specific permeases (enzymes II). Each enzyme II (EII) complex consists of one or two hydrophobic integral membrane domains (domains C and D) and two hydrophilic domains (domains A and B). EII complexes may exist as distinct proteins or as a single multidomain protein. The PTS catalyzes the uptake of carbohydrates and their conversion into their respective phosphoesters during transport. There are four successive phosphoryl transfers in the PTS. Initial autophosphorylation of EI, using PEP as a substrate, is followed by transfer of the phosphoryl group from EI to HPr. EIIA catalyzes the self-phosphoryl transfer from HPr after which the phosphoryl group is transferred to histidine or cysteine residues of EIIB. The sugar is transported through the membrane-bound EIIC and is phosphorylated by the appropriate sugar-specific EIIB.

Interactions and regulation (reference wiring, genes placed by orthology):
* BAA13334_I00637 [ptsH] activates BAA13334_I00639 [manXa] by phosphorylation.
* BAA13334_I00639 [manXa] is linked to D-Mannose 6-phosphate (relation type not given).
* D-Mannose is linked to BAA13334_I00639 [manXa] (relation type not given).
* Nitrogen is linked to BAA13334_I00211 [ptsN] (relation type not given).

Genes:
* BAA13334_I00637: phosphocarrier, HPr family protein [K02784]
* BAA13334_I00639: PTS system, IIA component [K02793; EC 2.7.1.191]
* BAA13334_I01005: phosphotransferase system, enzyme I, PtsP [K08484; EC 2.7.3.9]
* BAA13334_I00211: pts IIA-like nitrogen-regulatory protein PtsN [K02806; EC 2.7.1.-]

Compounds on the reference map, across all species:
Pyruvate; D-Glucose; Ascorbate; Phosphoenolpyruvate; Sucrose; D-Glucose 6-phosphate; D-Fructose; D-Galactose; N-Acetyl-D-glucosamine; D-Mannose; Cellobiose; Maltose; Lactose; D-Mannose 6-phosphate; D-Glucosamine; D-Glucosamine 6-phosphate; D-Fructose 1,6-bisphosphate; N-Acetyl-D-glucosamine 6-phosphate; Mannitol; D-Mannitol 1-phosphate; alpha,alpha'-Trehalose 6-phosphate; Nitrogen; D-Sorbitol; alpha,alpha-Trehalose; D-Fructose 1-phosphate; Sorbitol 6-phosphate; D-Galactose 6-phosphate; N-Acetyl-D-galactosamine; Salicin; Sorbose; Chitobiose; Galactitol; D-Glucoside; D-Galactosamine; N-Acetylmuramate; Sorbose 1-phosphate; Maltose 6'-phosphate; 2-Amino-2-deoxy-D-gluconate; 6-Phospho-beta-D-glucosyl-(1,4)-D-glucose; Lactose 6'-phosphate; Arbutin; Arbutin 6-phosphate; Salicin 6-phosphate; Galactitol 1-phosphate; N-Acetyl-D-galactosamine 6-phosphate; D-Galactosamine 6-phosphate; 2-O-(alpha-D-Mannosyl)-D-glycerate; L-Ascorbate 6-phosphate; Fructoselysine; Fructoselysine 6-phosphate; Sucrose 6-phosphate; N-Acetylmuramic acid 6-phosphate; 2-O-(6-Phospho-alpha-mannosyl)-D-glycerate; D-Glucosaminate-6-phosphate; Glucoselysine; Glucoselysine-6-phosphate; N,N'-Diacetylchitobiose 6'-phosphate

Related pathways:
* Fructose and mannose metabolism
